B_crossotus (behzadk/ParaGEM): Pentose phosphate pathway
Organism: an organism or community that the file does not name
8 reactions and 6 genes.
The model file names no subsystems; reactions are grouped by the subsystem or pathway that their identifiers have in BiGG, VMH, KEGG or MetaCyc, so a group may be only a fragment of its pathway.

- D-Glucose 6-phosphate ⇌ Beta D glucose 6 phosphate in the cytosol. Glucose 6 phosphate isomerase (EC 5.3.1.9), encoded by EFF67377_1.
- Alpha-D-Ribose 5-phosphate ⇌ D-Ribulose 5-phosphate in the cytosol. Ribose-5-phosphate isomerase (EC 5.3.1.6), encoded by EFF69364_1.
- D-Ribulose 5-phosphate ⇌ D-Xylulose 5-phosphate in the cytosol. Ribulose 5-phosphate 3-epimerase (EC 5.1.3.1), encoded by EFF69428_1.
- Alpha-D-Ribose 5-phosphate + D-Xylulose 5-phosphate ⇌ Glyceraldehyde 3-phosphate + Sedoheptulose 7-phosphate in the cytosol. Transketolase (EC 2.2.1.1), encoded by EFF69056_1.
- Glyceraldehyde 3-phosphate + Sedoheptulose 7-phosphate ⇌ D-Erythrose 4-phosphate + D-Fructose 6-phosphate in the cytosol. Transaldolase (EC 2.2.1.2), no gene assigned.
- D-Erythrose 4-phosphate + D-Xylulose 5-phosphate ⇌ D-Fructose 6-phosphate + Glyceraldehyde 3-phosphate in the cytosol. Transketolase (EC 2.2.1.1), encoded by EFF69056_1.
- ATP + Sedoheptulose 7-phosphate → ADP + H+ + Sedoheptulose 1,7-bisphosphate in the cytosol. Phosphofructokinase (s7p) (EC 2.7.1.11), encoded by EFF67431_1 or EFF69755_1.
- H2O + Sedoheptulose 1,7-bisphosphate → Phosphate + Sedoheptulose 7-phosphate in the cytosol. Sedoheptulose-bisphosphatase (EC 3.1.3.37), no gene assigned.